Valine, leucine, and isoleucine metabolism in an organism or community that the file does not name
Subsystem of Automatically generated model for Zebrafish-Skin-dko - Zebrafish-Skin-dko (SimonLammmm/ad-pd-retinoid), a genome-scale metabolic model of an organism or community that the file does not name. It holds 20 reactions.
The model file names no subsystems; reactions are grouped by the subsystem or pathway that their identifiers have in BiGG, VMH, KEGG or MetaCyc, so a group may be only a fragment of its pathway.

reaction | equation | compartment | EC | gene rule | PMID
PPCOACm: Propanoyl-CoA:carbon-dioxide ligase (ADP-forming) [mitochondria] | ATP + Propanoyl-CoA + Bicarbonate → ADP + Phosphate + (S)-Methylmalonyl-CoA | mitochondrial matrix | 6.4.1.3 | - | -
MMEm: Methylmalonyl-CoA epimerase [mitochondria] | (R)-Methylmalonyl-CoA ⇌ (S)-Methylmalonyl-CoA | mitochondrial matrix | 5.1.99.1 | - | -
ACOAD9m: 2-methylpropanoyl-CoA:(acceptor) 2,3-oxidoreductase [mitochondria] | FAD + Isobutyryl-CoA → FADH2 + 2-Methylprop-2-enoyl-CoA | mitochondrial matrix | 1.3.99.3, 1.3.8.1 | - | -
ECOAH12m: (S)-3-Hydroxyisobutyryl-CoA hydro-lyase [mitochondria] | H2O + 2-Methylprop-2-enoyl-CoA → (S)-3-Hydroxyisobutyryl-CoA | mitochondrial matrix | 4.2.1.17 | - | -
3HBCOAHLm: (S)-3-Hydroxyisobutyryl-CoA hydrolase [mitochondria] | H2O + (S)-3-Hydroxyisobutyryl-CoA → CoA + (S)-3-Hydroxyisobutyrate | mitochondrial matrix | 3.1.2.4 | - | -
MMTSADm: 3-Oxopropanoate:NAD+ oxidoreductase (decarboxylating, CoA-acetylating) [mitochondria] | NAD+ + CoA + (S)-Methylmalonate semialdehyde → NADH + H+ + (R)-Methylmalonyl-CoA | mitochondrial matrix | 1.2.1.18 | - | -
MMMm: (R)-Methylmalonyl-CoA CoA-carbonylmutase [mitochondria] | (R)-Methylmalonyl-CoA ⇌ Succinyl-CoA | mitochondrial matrix | 5.4.99.2 | - | -
OCOAT1m: succinyl-CoA:acetoacetate CoA-transferase [mitochondria] | Succinyl-CoA + Acetoacetate ⇌ Succinate + Acetoacetyl-CoA | mitochondrial matrix | 2.8.3.5 | - | -
ACOAD8m: 3-Methylbutanoyl-CoA:(acceptor) 2,3-oxidoreductase [mitochondria] | FAD + Isovaleryl-CoA → FADH2 + 3-Methylbut-2-enoyl-CoA | mitochondrial matrix | 1.3.99.10, 1.3.99.3 | - | -
MCCCrm: 3-Methylcrotonoyl-CoA:carbon-dioxide ligase (ADP-forming) [mitochondrial inner membrane] | ATP + Bicarbonate + 3-Methylbut-2-enoyl-CoA → ADP + Phosphate + 3-Methylglutaconyl-CoA | mitochondrial matrix | 6.4.1.4 | - | -
THRD_L: isopentenyl-diphosphate D-isomerase [cytosol] | L-Threonine → Ammonia + 2-Oxobutanoate | cytoplasm | 4.3.1.19 | - | -
OIVD3m: 2-oxoisovalerate dehydrogenase (acylating; 3-methyl-2-oxopentanoate), mitochondrial | NAD+ + CoA + (S)-3-Methyl-2-oxopentanoate → NADH + CO2 + 2-Methylbutanoyl-CoA | mitochondrial matrix | 1.2.1, 1.2.1.25 | - | -
ACOAD10m: (S)-2-methylbutanoyl-CoA:acceptor 2,3-oxidoreductase [mitochondria] | FAD + 2-Methylbutanoyl-CoA → FADH2 + Trans-2-Methylbut-2-enoyl-CoA | mitochondrial matrix | 1.3.99.3, 1.3.8.1 | - | -
ECOAH9m: (2S,3S)-3-Hydroxy-2-methylbutanoyl-CoA hydro-liase [mitochondria] | H2O + Trans-2-Methylbut-2-enoyl-CoA → (S)-3-Hydroxy-2-methylbutyryl-CoA | mitochondrial matrix | 4.2.1.17 | - | -
HACD9m: (2S,3S)-3-hydroxy-2-methylbutanoyl-CoA:NAD+ oxidoreductase [mitochondria] | NAD+ + (S)-3-Hydroxy-2-methylbutyryl-CoA ⇌ NADH + H+ + 2-Methyl-3-acetoacetyl-CoA | mitochondrial matrix | 1.1.1.35, 1.1.1.178 | - | -
LEUTA: L-Leucine:2-oxoglutarate aminotransferase [cytosol] | 2-Oxoglutarate + L-Leucine ⇌ L-Glutamate + 4-Methyl-2-oxopentanoate | cytoplasm | 2.6.1.42 | - | -
VALTA: L-Valine:2-oxoglutarate aminotransferase [cytosol] | 2-Oxoglutarate + L-Valine ⇌ L-Glutamate + 3-Methyl-2-oxobutanoate | cytoplasm | 2.6.1.42 | - | -
ILETA: L-Isoleucine:2-oxoglutarate aminotransferase [cytosol] | L-Glutamate + (S)-3-Methyl-2-oxopentanoate ⇌ 2-Oxoglutarate + L-Isoleucine | cytoplasm | 2.6.1.42 | - | -
LEUTAm: L-Leucine:2-oxoglutarate aminotransferase [mitochondria] | 2-Oxoglutarate + L-Leucine ⇌ L-Glutamate + 4-Methyl-2-oxopentanoate | mitochondrial matrix | 2.6.1.42 | - | -
ILETAm: L-Isoleucine:2-oxoglutarate aminotransferase [mitochondria] | L-Glutamate + (S)-3-Methyl-2-oxopentanoate ⇌ 2-Oxoglutarate + L-Isoleucine | mitochondrial matrix | 2.6.1.42 | - | -